# De Novo Triacylglycerol Biosynthesis TG(18:1(11Z)/20:2(11Z,14Z)/18:2(9Z,12Z)) (SMP0159429)

Organism: Bos taurus
Category: Metabolite Pathway / Metabolic
Propagated by homology from SMP0033069

## Summary
A triglyceride (TG, triacylglycerol, TAG, or triacylglyceride) is an ester derived from glycerol and three fatty acids. Triglycerides are the main constituents of body fat in humans and other animals, as well as vegetable fat. They are also present in the blood to enable the bidirectional transference of adipose fat and blood glucose from the liver, and are a major component of human skin oils. (Wikipedia) De novo biosynthesis of triglycerides is also known as the phosphatidic acid pathway, and it is mainly associated with the liver and adipose tissue. All membrane-localized enzymes are coloured dark green in the image. First, dihydroxyacetone phosphate (or glycerone phosphate) from glycolysis is used by the cytosolic enzyme glycerol-3-phosphate dehydrogenase [NAD(+)] to synthesize sn-glycerol 3-phosphate. Second, the mitochondrial outer membrane enzyme glycerol-3-phosphate acyltransferase esterifies an acyl-group to the sn-1 position of sn-glycerol 3-phosphate to form 1-acyl-sn-glycerol 3-phosphate (lysophosphatidic acid or LPA). The next three steps are localized to the endoplasmic reticulum membrane. The enzyme 1-acyl-sn-glycerol-3-phosphate acyltransferase converts LPA into phosphatidic acid (1,2-diacyl-sn-glycerol 3-phosphate) by esterifying an acyl-group to the sn-2 position of the glycerol backbone. Next, magnesium-dependent phosphatidate phosphatase catalyzes the conversion of phosphatidic acid into diacylglycerol. Last, the enzyme diacylglycerol O-acyltransferase synthesizes triacylglycerol from diacylglycerol and a fatty acyl-CoA.

## Reactions among these elements
1. Dihydroxyacetone phosphate + NADH => Glycerol 3-phosphate + NAD; enzyme: Glycerol-3-phosphate dehydrogenase [NAD(+)], cytoplasmic (GPD1)
2. cis-Vaccenoyl-CoA + Glycerol 3-phosphate => Coenzyme A + LysoPA(18:1(11Z)/0:0); enzyme: Glycerol-3-phosphate acyltransferase (GNPAT), glycerol-3-phosphate acyltransferase
3. LysoPA(18:1(11Z)/0:0) + Eicosadienoyl-CoA => Coenzyme A + PA(18:1(11Z)/20:2(11Z,14Z)); enzyme: 1-Acyl-sn-glycerol-3-phosphate acyltransferase (AGPAT1)
4. PA(18:1(11Z)/20:2(11Z,14Z)) + Water => DG(18:1(11Z)/20:2(11Z,14Z)/0:0) + Phosphate; enzyme: Phosphatidate phosphatase
5. DG(18:1(11Z)/20:2(11Z,14Z)/0:0) + Linoleoyl-CoA => TG(18:1(11Z)/20:2(11Z,14Z)/18:2(9Z,12Z)) + Coenzyme A; enzyme: Diacylglycerol O-acyltransferase

## Proteins
Glycerol-3-phosphate dehydrogenase [NAD(+)], cytoplasmic (GPD1, Q5EA88)

## Metabolites
cis-Vaccenoyl-CoA; Coenzyme A; DG(18:1(11Z)/20:2(11Z,14Z)/0:0); Dihydroxyacetone phosphate; Eicosadienoyl-CoA; Glycerol 3-phosphate; Hydrogen Ion; Linoleoyl-CoA; LysoPA(18:1(11Z)/0:0); NAD; NADH; PA(18:1(11Z)/20:2(11Z,14Z)); Phosphate; TG(18:1(11Z)/20:2(11Z,14Z)/18:2(9Z,12Z)); Water

## References
PMID 16305752, PMID 16276094, PMID 11860120, PMID 19393038, PMID 11827942, PMID 12077321